# Microbial metabolism in diverse environments - Massilia sp. WG5 (part 2 of 3)
KEGG pathway masw01120
Organism: Massilia sp. WG5 (Prokaryotes > Bacteria > Betaproteobacteria > Massilia)
Derived from the reference map by orthology, which does not show that the pathway is active here.

Further reactions:
- 2-Oxoglutarate <=> L-Glutamate. L-Glutamate + NADP+ + H2O <=> 2-Oxoglutarate + Ammonia + NADPH + H+ (R00248, EC 1.4.1.13). Catalysed by glutamate synthase (NADPH) large chain: AM586_00535; glutamate synthase (NADPH) small chain: gltD (AM586_00530).
- 5-Oxopentanoate <=> Glutarate. 5-Oxopentanoate + NAD+ + H2O <=> Glutarate + NADH + H+ (R02401, EC 1.2.1.20). Catalysed by succinate-semialdehyde dehydrogenase / glutarate-semialdehyde dehydrogenase: gabD (AM586_11430), AM586_16835, gabD (AM586_25630).
- (S)-2-Hydroxyglutarate <=> 2-Oxoglutarate. (S)-2-Hydroxyglutarate + Quinone <=> 2-Oxoglutarate + Hydroquinone (R12217, EC 1.1.5.13). Catalysed by (S)-2-hydroxyglutarate dehydrogenase: AM586_20400.
- Glutarate <=> Glutaryl-CoA. Glutarate + Succinyl-CoA <=> Glutaryl-CoA + Succinate (R13035, EC 2.8.3.-). Catalysed by glutaryl-CoA transferase: AM586_07560, AM586_13335.
- Glutaryl-CoA <=> Crotonoyl-CoA. Glutaryl-CoA + Electron-transferring flavoprotein <=> Crotonoyl-CoA + Reduced electron-transferring flavoprotein + CO2 (R02488, EC 1.3.8.6). Catalysed by glutaryl-CoA dehydrogenase: AM586_00680, AM586_25250.
- trans-3-Hydroxycinnamate <=> trans-2,3-Dihydroxycinnamate. trans-3-Hydroxycinnamate + Oxygen + NADH + H+ <=> trans-2,3-Dihydroxycinnamate + H2O + NAD+ (R06787, EC 1.14.13.127). Catalysed by 3-(3-hydroxy-phenyl)propionate hydroxylase: AM586_03095.
- cis-2,3-Dihydro-2,3-dihydroxybiphenyl <=> Biphenyl-2,3-diol. cis-2,3-Dihydro-2,3-dihydroxybiphenyl + NAD+ <=> Biphenyl-2,3-diol + NADH + H+ (R05239, EC 1.3.1.56). Catalysed by cis-2,3-dihydrobiphenyl-2,3-diol dehydrogenase: AM586_27560.
- cis-2,3-Dihydro-2,3-dihydroxy-4'-chlorobiphenyl <=> 2,3-Dihydroxy-4'-chlorobiphenyl. cis-2,3-Dihydro-2,3-dihydroxy-4'-chlorobiphenyl + NAD+ <=> 2,3-Dihydroxy-4'-chlorobiphenyl + NADH + H+ (R05241, EC 1.3.1.56). Catalysed by cis-2,3-dihydrobiphenyl-2,3-diol dehydrogenase: AM586_27560.
- Acetate <=> Acetyl-CoA. ATP + Acetate + CoA <=> AMP + Diphosphate + Acetyl-CoA (R00235, EC 6.2.1.1). Catalysed by acetyl-CoA synthetase: AM586_07040, AM586_18300, AM586_20075.
- 10-Formyltetrahydrofolate <=> 5,10-Methenyltetrahydrofolate. 5,10-Methenyltetrahydrofolate + H2O <=> 10-Formyltetrahydrofolate + H+ (R01655, EC 3.5.4.9). Catalysed by methylenetetrahydrofolate dehydrogenase (NADP+) / methenyltetrahydrofolate cyclohydrolase: AM586_23105.
- 5,10-Methenyltetrahydrofolate <=> 5,10-Methylenetetrahydrofolate. 5,10-Methylenetetrahydrofolate + NADP+ <=> 5,10-Methenyltetrahydrofolate + NADPH (R01220, EC 1.5.1.5). Catalysed by methylenetetrahydrofolate dehydrogenase (NADP+) / methenyltetrahydrofolate cyclohydrolase: AM586_23105.
- 5,10-Methylenetetrahydrofolate <=> 5-Methyltetrahydrofolate. 5-Methyltetrahydrofolate + NAD+ <=> 5,10-Methylenetetrahydrofolate + NADH + H+ (R07168, EC 1.5.1.54). Catalysed by methylenetetrahydrofolate reductase (NADH): AM586_02205.
- Naphthalene <=> cis-1,2-Dihydronaphthalene-1,2-diol. Naphthalene + Oxygen + NADH + H+ <=> cis-1,2-Dihydronaphthalene-1,2-diol + NAD+ (R02968, EC 1.14.12.12). Catalysed by naphthalene 1,2-dioxygenase ferredoxin component: AM586_27400; naphthalene 1,2-dioxygenase subunit alpha: AM586_27555.
- 2-Hydroxychromene-2-carboxylate <=> trans-o-Hydroxybenzylidenepyruvate. trans-o-Hydroxybenzylidenepyruvate <=> 2-Hydroxychromene-2-carboxylate (R05137, EC 5.99.1.4). Catalysed by 2-hydroxychromene-2-carboxylate isomerase: AM586_27545.
- trans-o-Hydroxybenzylidenepyruvate <=> Salicylaldehyde. Salicylaldehyde + Pyruvate <=> trans-o-Hydroxybenzylidenepyruvate + H2O (R05136, EC 4.1.2.45). Catalysed by trans-o-hydroxybenzylidenepyruvate hydratase-aldolase: AM586_27480.
- (2R)-3-Sulfolactate <=> 3-Sulfopyruvate. (2R)-3-Sulfolactate + NAD+ <=> 3-Sulfopyruvate + NADH + H+ (R07136, EC 1.1.1.37). Catalysed by malate dehydrogenase: AM586_20810.
- L-Aspartate <=> 4-Phospho-L-aspartate. ATP + L-Aspartate <=> ADP + 4-Phospho-L-aspartate (R00480, EC 2.7.2.4). Catalysed by aspartate kinase: AM586_11140.
- 4-Phospho-L-aspartate <=> L-Aspartate 4-semialdehyde. L-Aspartate 4-semialdehyde + Orthophosphate + NADP+ <=> 4-Phospho-L-aspartate + NADPH + H+ (R02291, EC 1.2.1.11). Catalysed by aspartate-semialdehyde dehydrogenase: AM586_21185.
- 3-Oxopropanoate <=> Acetyl-CoA. 3-Oxopropanoate + CoA + NAD+ <=> Acetyl-CoA + CO2 + NADH + H+ (R00705, EC 1.2.1.18, 1.2.1.27). Catalysed by malonate-semialdehyde dehydrogenase (acetylating) / methylmalonate-semialdehyde dehydrogenase: AM586_06190.
- 3-Oxopropanoate <=> Acetyl-CoA. 3-Oxopropanoate + CoA + NADP+ <=> Acetyl-CoA + CO2 + NADPH + H+ (R00706, EC 1.2.1.18). Catalysed by malonate-semialdehyde dehydrogenase (acetylating) / methylmalonate-semialdehyde dehydrogenase: AM586_06190.
- D-Fructose 6-phosphate <=> D-Fructose 1,6-bisphosphate. ATP + D-Fructose 6-phosphate <=> ADP + D-Fructose 1,6-bisphosphate (R00756, EC 2.7.1.11). Catalysed by ATP-dependent phosphofructokinase / diphosphate-dependent phosphofructokinase: AM586_13910.
- (S)-Malate <=> Pyruvate + CO2. (S)-Malate + NADP+ <=> Pyruvate + CO2 + NADPH + H+ (R00216, EC 1.1.1.40). Catalysed by malate dehydrogenase (oxaloacetate-decarboxylating)(NADP+): AM586_16255, AM586_25165.
- Toluene <=> Benzyl alcohol. Benzyl alcohol + 2 Oxidized ferredoxin + H2O <=> Toluene + Oxygen + 2 Reduced ferredoxin + 2 H+ (R02550, EC 1.14.15.26, 1.14.13.-). Catalysed by toluene monooxygenase electron transfer component: AM586_27385, AM586_27565.
- Benzene <=> Phenol. Benzene + Oxygen + NADH + H+ <=> Phenol + NAD+ + H2O (R10042, EC 1.14.13.244). Catalysed by phenol/toluene 2-monooxygenase (NADH) P3/A3: AM586_18620; phenol/toluene 2-monooxygenase (NADH) P1/A1: AM586_18610; phenol/toluene 2-monooxygenase (NADH) P2/A2: AM586_18615; phenol/toluene 2-monooxygenase (NADH) P4/A4: AM586_18625; phenol/toluene 2-monooxygenase (NADH) P5/A5: AM586_18630.
- Phenol <=> Catechol. Phenol + Oxygen + NADH + H+ <=> Catechol + NAD+ + H2O (R10043, EC 1.14.13.244). Catalysed by phenol/toluene 2-monooxygenase (NADH) P3/A3: AM586_18620; phenol/toluene 2-monooxygenase (NADH) P1/A1: AM586_18610; phenol/toluene 2-monooxygenase (NADH) P2/A2: AM586_18615; phenol/toluene 2-monooxygenase (NADH) P4/A4: AM586_18625; phenol/toluene 2-monooxygenase (NADH) P5/A5: AM586_18630.
- Salicylate <=> 2,5-Dihydroxybenzoate. Salicylate + NADH + Oxygen + H+ <=> 2,5-Dihydroxybenzoate + NAD+ + H2O (R07709, EC 1.14.13.172). Catalysed by naphthalene 1,2-dioxygenase ferredoxin component: AM586_27400; salicylate 5-hydroxylase large subunit: AM586_27630, AM586_27695, AM586_27795; salicylate 5-hydroxylase small subunit: AM586_27635, AM586_27700, AM586_27790.
- Salicylate <=> 2,5-Dihydroxybenzoate. Salicylate + NADPH + Oxygen + H+ <=> 2,5-Dihydroxybenzoate + NADP+ + H2O (R07710, EC 1.14.13.172). Catalysed by naphthalene 1,2-dioxygenase ferredoxin component: AM586_27400; salicylate 5-hydroxylase large subunit: AM586_27630, AM586_27695, AM586_27795; salicylate 5-hydroxylase small subunit: AM586_27635, AM586_27700, AM586_27790.
- Acetaldehyde <=> Acetate. Acetaldehyde + NAD+ + H2O <=> Acetate + NADH + H+ (R00710, EC 1.2.1.3). Catalysed by aldehyde dehydrogenase (NAD+): AM586_06095, AM586_11160, AM586_11325.
- Acetaldehyde <=> Acetate. Acetaldehyde + NADP+ + H2O <=> Acetate + NADPH + H+ (R00711, EC 1.2.1.-). Catalysed by aldehyde dehydrogenase: AM586_04640, AM586_27505.
- Glycolate <=> Glyoxylate. Glycolate + NADP+ <=> Glyoxylate + NADPH + H+ (R00465, EC 1.1.1.79). Catalysed by glyoxylate/hydroxypyruvate reductase: AM586_00810, AM586_11445.
- Glycolate <=> Glyoxylate. Glycolate + Oxygen <=> Glyoxylate + Hydrogen peroxide (R00475, EC 1.1.3.15). Catalysed by glycolate dehydrogenase FAD-linked subunit: AM586_05325, AM586_05380; glycolate dehydrogenase FAD-binding subunit: glcE (AM586_05330), glcE (AM586_05375); glycolate dehydrogenase iron-sulfur subunit: glcF (AM586_05335), glcF (AM586_05370).
- Glycolate <=> Glyoxylate. Glycolate + Acceptor <=> Glyoxylate + Reduced acceptor (R00476, EC 1.1.99.14). Catalysed by glycolate dehydrogenase FAD-linked subunit: AM586_05325, AM586_05380; glycolate dehydrogenase FAD-binding subunit: glcE; glycolate dehydrogenase iron-sulfur subunit: glcF.
- Glycolate <=> Glyoxylate. Glycolate + NAD+ <=> Glyoxylate + NADH + H+ (R00717, EC 1.1.1.29). Catalysed by glycerate dehydrogenase: AM586_12110.
- Succinate <=> Succinyl-CoA. Succinyl-CoA + Acetate <=> Acetyl-CoA + Succinate (R10343, EC 2.8.3.18). Catalysed by succinyl-CoA:acetate CoA-transferase: AM586_04090.
- Fumarate + Acetoacetate <=> 4-Fumarylacetoacetate. Acetoacetate + Fumarate <=> 4-Fumarylacetoacetate + H2O (R01364, EC 3.7.1.2). Catalysed by fumarylacetoacetate (FAA) hydrolase: AM586_20215, AM586_22530.
- (S)-Malate <=> Glyoxylate. (S)-Malate + CoA <=> Acetyl-CoA + H2O + Glyoxylate (R00472, EC 2.3.3.9). Catalysed by malate synthase: AM586_13830.
- Pyruvate <=> Phosphoenolpyruvate. ATP + Pyruvate <=> ADP + Phosphoenolpyruvate (R00200, EC 2.7.1.40). Catalysed by pyruvate kinase: AM586_12100, AM586_14115, AM586_25295.
- Pyruvate <=> Acetyl-CoA. Pyruvate + CoA + NAD+ <=> Acetyl-CoA + CO2 + NADH + H+ (R00209, EC 1.2.1.104). Catalysed by pyruvate dehydrogenase E1 component subunit alpha: AM586_20070; pyruvate dehydrogenase E1 component subunit beta: AM586_20065; pyruvate dehydrogenase E1 component: aceE (AM586_23100); dihydrolipoyl dehydrogenase: AM586_00350, AM586_15560, AM586_20610, AM586_23090; pyruvate dehydrogenase E2 component (dihydrolipoyllysine-residue acetyltransferase): AM586_20060, AM586_23095.
- Pyruvate <=> Acetyl-CoA. Acetyl-CoA + Formate <=> CoA + Pyruvate (R00212, EC 2.3.1.54). Catalysed by formate C-acetyltransferase: AM586_08725.
- Succinate semialdehyde <=> Succinate. Succinate semialdehyde + NAD+ + H2O <=> Succinate + NADH + H+ (R00713, EC 1.2.1.16). Catalysed by succinate-semialdehyde dehydrogenase / glutarate-semialdehyde dehydrogenase: gabD, AM586_16835.
- Succinate semialdehyde <=> Succinate. Succinate semialdehyde + NADP+ + H2O <=> Succinate + NADPH + H+ (R00714, EC 1.2.1.16, 1.2.1.79). Catalysed by succinate-semialdehyde dehydrogenase / glutarate-semialdehyde dehydrogenase: gabD, AM586_16835.
- (S)-3-Hydroxybutanoyl-CoA <=> Acetoacetyl-CoA. (S)-3-Hydroxybutanoyl-CoA + NADP+ <=> Acetoacetyl-CoA + NADPH + H+ (R01976, EC 1.1.1.157). Catalysed by 3-hydroxybutyryl-CoA dehydrogenase: AM586_03555, AM586_13345, AM586_16880, AM586_24775.
- 4-Methylcatechol <=> 3-Methyl-cis,cis-hexadienedioate. 4-Methylcatechol + Oxygen <=> 3-Methyl-cis,cis-hexadienedioate (R05299, EC 1.13.11.1). Catalysed by catechol 1,2-dioxygenase: AM586_16550.
- 3-Methyl-cis,cis-hexadienedioate <=> 3-Methylmuconolactone (R09229, EC 5.5.1.1). Catalysed by muconate cycloisomerase: AM586_16540.
- Oxaloacetate <=> Phosphoenolpyruvate. GTP + Oxaloacetate <=> GDP + Phosphoenolpyruvate + CO2 (R00431, EC 4.1.1.32). Catalysed by phosphoenolpyruvate carboxykinase (GTP): AM586_00205.
- Oxaloacetate <=> Phosphoenolpyruvate. ITP + Oxaloacetate <=> IDP + Phosphoenolpyruvate + CO2 (R00726, EC 4.1.1.32). Catalysed by phosphoenolpyruvate carboxykinase (GTP): AM586_00205.
- Adipyl-CoA <=> 5-Carboxy-2-pentenoyl-CoA. Adipyl-CoA + FAD <=> 5-Carboxy-2-pentenoyl-CoA + FADH2 (R06943, EC 1.3.99.-). Catalysed by acyl-CoA dehydrogenase: AM586_13360.
- L-Glutamate <=> L-Glutamine. 2 L-Glutamate + NADP+ <=> L-Glutamine + 2-Oxoglutarate + NADPH + H+ (R00114, EC 1.4.1.13). Catalysed by glutamate synthase (NADPH) large chain: AM586_00535; glutamate synthase (NADPH) small chain: gltD.
- L-Glutamate <=> 2-Oxoglutarate. L-Glutamate + NAD+ + H2O <=> 2-Oxoglutarate + Ammonia + NADH + H+ (R00243, EC 1.4.1.2). Catalysed by glutamate dehydrogenase: AM586_26250.
- 2-Oxoglutarate <=> Succinyl-CoA. 2-Oxoglutarate + CoA + NAD+ <=> Succinyl-CoA + CO2 + NADH + H+ (R08549, EC 1.2.1.105). Catalysed by 2-oxoglutarate dehydrogenase E1 component: sucA (AM586_20625); dihydrolipoyl dehydrogenase: AM586_00350, AM586_15560, AM586_20610, AM586_23090; 2-oxoglutarate dehydrogenase E2 component (dihydrolipoamide succinyltransferase): AM586_20620.
- L-Glutamate <=> L-Glutamyl-tRNA(Glu). tRNA(Glu) + L-Glutamate + ATP <=> L-Glutamyl-tRNA(Glu) + Diphosphate + AMP (R05578, EC 6.1.1.17). Catalysed by glutamyl-tRNA synthetase: AM586_19170.
- L-Glutamyl-tRNA(Glu) <=> (S)-4-Amino-5-oxopentanoate. L-Glutamyl-tRNA(Glu) + NADPH + H+ <=> (S)-4-Amino-5-oxopentanoate + tRNA(Glu) + NADP+ (R04109, EC 1.2.1.70). Catalysed by glutamyl-tRNA reductase: AM586_01510.
- (S)-4-Amino-5-oxopentanoate <=> 5-Aminolevulinate. 5-Aminolevulinate <=> (S)-4-Amino-5-oxopentanoate (R02272, EC 5.4.3.8). Catalysed by glutamate-1-semialdehyde 2,1-aminomutase: AM586_24340.
- 5-Aminolevulinate <=> Porphobilinogen. 2 5-Aminolevulinate <=> Porphobilinogen + 2 H2O (R00036, EC 4.2.1.24). Catalysed by porphobilinogen synthase: AM586_02865.
- Porphobilinogen <=> Hydroxymethylbilane. 4 Porphobilinogen + H2O <=> Hydroxymethylbilane + 4 Ammonia (R00084, EC 2.5.1.61). Catalysed by hydroxymethylbilane synthase: AM586_10055.
- Hydroxymethylbilane <=> Uroporphyrinogen III. Hydroxymethylbilane <=> Uroporphyrinogen III + H2O (R03165, EC 4.2.1.75). Catalysed by uroporphyrinogen-III synthase: AM586_10060.
- Uroporphyrinogen III <=> Precorrin 2. 2 S-Adenosyl-L-methionine + Uroporphyrinogen III <=> 2 S-Adenosyl-L-homocysteine + Precorrin 2 (R03194, EC 2.1.1.107). Catalysed by uroporphyrin-III C-methyltransferase: AM586_09020; uroporphyrin-III C-methyltransferase: AM586_10065.
- Isocitrate <=> Glyoxylate. Isocitrate <=> Succinate + Glyoxylate (R00479, EC 4.1.3.1). Catalysed by isocitrate/methylisocitrate lyase: AM586_16885, AM586_18995.
- 3-Phospho-D-glycerate <=> 3-Phosphonooxypyruvate. 3-Phospho-D-glycerate + NAD+ <=> 3-Phosphonooxypyruvate + NADH + H+ (R01513, EC 1.1.1.95). Catalysed by D-3-phosphoglycerate dehydrogenase / 2-oxoglutarate reductase: AM586_00210, AM586_07075, AM586_26430.
- Glycerone phosphate <=> Methylglyoxal. Glycerone phosphate <=> Methylglyoxal + Orthophosphate (R01016, EC 4.2.3.3). Catalysed by methylglyoxal synthase: AM586_23565.
- D-Fructose 6-phosphate <=> D-Fructose 1,6-bisphosphate. Diphosphate + D-Fructose 6-phosphate <=> Orthophosphate + D-Fructose 1,6-bisphosphate (R00764, EC 2.7.1.90). Catalysed by ATP-dependent phosphofructokinase / diphosphate-dependent phosphofructokinase: AM586_13910.
- D-Ribose 5-phosphate <=> 5-Phospho-alpha-D-ribose 1-diphosphate. ATP + D-Ribose 5-phosphate <=> AMP + 5-Phospho-alpha-D-ribose 1-diphosphate (R01049, EC 2.7.6.1). Catalysed by ribose-phosphate pyrophosphokinase: AM586_03025.
- L-Serine <=> O-Acetyl-L-serine. L-Serine + Acetyl-CoA <=> O-Acetyl-L-serine + CoA (R00586, EC 2.3.1.30). Catalysed by serine O-acetyltransferase: AM586_11075, AM586_25810.
- Hydrogen sulfide + O-Acetyl-L-serine <=> Acetate + L-Cysteine. O-Acetyl-L-serine + Hydrogen sulfide <=> L-Cysteine + Acetate (R00897, EC 2.5.1.47). Catalysed by cysteine synthase: AM586_25215.
- L-Serine <=> 5,10-Methylenetetrahydromethanopterin. L-Serine + 5,6,7,8-Tetrahydromethanopterin <=> 5,10-Methylenetetrahydromethanopterin + Glycine + H2O (R09099, EC 2.1.2.1). Catalysed by glycine hydroxymethyltransferase: glyA.
- 2-Phospho-D-glycerate <=> 3-Phospho-D-glycerate (R01518, EC 5.4.2.11). Catalysed by 2,3-bisphosphoglycerate-dependent phosphoglycerate mutase: gpmA (AM586_02035); 2,3-bisphosphoglycerate-dependent phosphoglycerate mutase: AM586_05080.
- alpha-D-Glucose 6-phosphate <=> beta-D-Fructose 6-phosphate (R02740, EC 5.3.1.9). Catalysed by glucose-6-phosphate isomerase: AM586_21960.
- Toluate <=> cis-1,2-Dihydroxy-4-methylcyclohexa-3,5-diene-1-carboxylate. Toluate + Oxygen + NADPH + H+ <=> cis-1,2-Dihydroxy-4-methylcyclohexa-3,5-diene-1-carboxylate + NADP+ (R05291, EC 1.14.12.-). Catalysed by benzoate/toluate 1,2-dioxygenase subunit alpha: AM586_16555; benzoate/toluate 1,2-dioxygenase subunit beta: AM586_16560; benzoate/toluate 1,2-dioxygenase reductase component: AM586_16565.
- cis-1,2-Dihydroxy-4-methylcyclohexa-3,5-diene-1-carboxylate <=> 4-Methylcatechol. cis-1,2-Dihydroxy-4-methylcyclohexa-3,5-diene-1-carboxylate + NADP+ <=> 4-Methylcatechol + CO2 + NADPH + H+ (R05293, EC 1.3.1.67). Catalysed by dihydroxycyclohexadiene carboxylate dehydrogenase: benD.
- Homogentisate <=> 4-Maleylacetoacetate. Homogentisate + Oxygen <=> 4-Maleylacetoacetate (R02519, EC 1.13.11.5). Catalysed by homogentisate 1,2-dioxygenase: AM586_15380.
- 4-Maleylacetoacetate <=> 4-Fumarylacetoacetate (R03181, EC 5.2.1.2). Catalysed by maleylacetoacetate isomerase: AM586_20210.
- 2,5-Dihydroxybenzoate <=> Maleylpyruvate. 2,5-Dihydroxybenzoate + Oxygen <=> Maleylpyruvate (R02656, EC 1.13.11.4). Catalysed by gentisate 1,2-dioxygenase: AM586_27525.
- 3-Fumarylpyruvate <=> Fumarate + Pyruvate. 3-Fumarylpyruvate + H2O <=> Fumarate + Pyruvate (R01085, EC 3.7.1.20, 3.7.1.5). Catalysed by acylpyruvate hydrolase: AM586_03090; fumarylpyruvate hydrolase: AM586_07285.
- 4-Hydroxybenzoate <=> Phenol. 4-Hydroxybenzoate <=> Phenol + CO2 (R01238, EC 4.1.1.61). Catalysed by flavin prenyltransferase: AM586_00580.
- 3,4-Dihydroxybenzoate <=> 3-Carboxy-cis,cis-muconate. 3,4-Dihydroxybenzoate + Oxygen <=> 3-Carboxy-cis,cis-muconate (R01631, EC 1.13.11.3). Catalysed by protocatechuate 3,4-dioxygenase, alpha subunit: AM586_11635; protocatechuate 3,4-dioxygenase, beta subunit: AM586_11640.
- Formate <=> CO2. Formate + NAD+ <=> H+ + CO2 + NADH (R00519, EC 1.17.1.9). Catalysed by formate dehydrogenase major subunit: AM586_18345, AM586_23650; formate dehydrogenase iron-sulfur subunit: AM586_18340; formate dehydrogenase subunit gamma: AM586_18330; formate dehydrogenase beta subunit: AM586_23655.
- 4-Hydroxybenzoate <=> 3,4-Dihydroxybenzoate. 4-Hydroxybenzoate + Oxygen + NADPH + H+ <=> 3,4-Dihydroxybenzoate + NADP+ + H2O (R01298, EC 1.14.13.2). Catalysed by p-hydroxybenzoate 3-monooxygenase: AM586_11655.
- Benzoate <=> (1R,6S)-1,6-Dihydroxycyclohexa-2,4-diene-1-carboxylate. Benzoate + NADPH + H+ + Oxygen <=> (1R,6S)-1,6-Dihydroxycyclohexa-2,4-diene-1-carboxylate + NADP+ (R05622, EC 1.14.12.10). Catalysed by benzoate/toluate 1,2-dioxygenase subunit alpha: AM586_16555; benzoate/toluate 1,2-dioxygenase subunit beta: AM586_16560; benzoate/toluate 1,2-dioxygenase reductase component: AM586_16565.
- 2,3-Dihydroxytoluene <=> 2-Hydroxy-6-keto-2,4-heptadienoate. 2,3-Dihydroxytoluene + Oxygen <=> 2-Hydroxy-6-keto-2,4-heptadienoate (R04089, EC 1.13.11.2). Catalysed by catechol 2,3-dioxygenase: AM586_18640.
- Formaldehyde <=> Formate. Formaldehyde + NAD+ + H2O <=> Formate + NADH + H+ (R00604, EC 1.2.1.46). Catalysed by glutathione-independent formaldehyde dehydrogenase: AM586_14810.
- S-(Hydroxymethyl)glutathione <=> S-Formylglutathione. S-(Hydroxymethyl)glutathione + NAD+ <=> S-Formylglutathione + NADH + H+ (R06983, EC 1.1.1.284). Catalysed by S-(hydroxymethyl)glutathione dehydrogenase / alcohol dehydrogenase: AM586_05175.
- S-Formylglutathione <=> Formate. S-Formylglutathione + H2O <=> Formate + Glutathione (R00527, EC 3.1.2.12). Catalysed by S-formylglutathione hydrolase: AM586_18075.
- Toluene <=> o-Cresol. Toluene + Oxygen + NADH + H+ <=> o-Cresol + NAD+ + H2O (R03560, EC 1.14.13.243). Catalysed by phenol/toluene 2-monooxygenase (NADH) P3/A3: AM586_18620; phenol/toluene 2-monooxygenase (NADH) P1/A1: AM586_18610; phenol/toluene 2-monooxygenase (NADH) P2/A2: AM586_18615; phenol/toluene 2-monooxygenase (NADH) P4/A4: AM586_18625; phenol/toluene 2-monooxygenase (NADH) P5/A5: AM586_18630.
- o-Cresol <=> 2,3-Dihydroxytoluene. o-Cresol + Oxygen + NADH + H+ <=> 2,3-Dihydroxytoluene + NAD+ + H2O (R03608, EC 1.14.13.243). Catalysed by phenol/toluene 2-monooxygenase (NADH) P3/A3: AM586_18620; phenol/toluene 2-monooxygenase (NADH) P1/A1: AM586_18610; phenol/toluene 2-monooxygenase (NADH) P2/A2: AM586_18615; phenol/toluene 2-monooxygenase (NADH) P4/A4: AM586_18625; phenol/toluene 2-monooxygenase (NADH) P5/A5: AM586_18630.
- Toluene <=> 3-Cresol. Toluene + Oxygen + NADPH + H+ <=> 3-Cresol + NADP+ + H2O (R03562, EC 1.14.13.-). Catalysed by toluene monooxygenase electron transfer component: AM586_27385, AM586_27565.
- Toluene <=> 4-Cresol. Toluene + NADH + H+ + Oxygen <=> 4-Cresol + NAD+ + H2O (R05666, EC 1.14.13.236). Catalysed by toluene monooxygenase electron transfer component: AM586_27385, AM586_27565.
- 4-Cresol <=> 4-Hydroxybenzaldehyde. 4-Cresol + 4 Oxidized azurin + H2O <=> 4-Hydroxybenzaldehyde + 4 Reduced azurin + 4 H+ (R02675, EC 1.17.9.1). Catalysed by 4-cresol dehydrogenase (hydroxylating) flavoprotein subunit: AM586_01835.
- D-Gluconic acid <=> 6-Phospho-D-gluconate. ATP + D-Gluconic acid <=> ADP + 6-Phospho-D-gluconate (R01737, EC 2.7.1.12). Catalysed by gluconokinase: AM586_25650.
- D-Gluconic acid <=> 2-Keto-D-gluconic acid. D-Gluconic acid + FAD <=> 2-Keto-D-gluconic acid + FADH2 (R01741, EC 1.1.99.3). Catalysed by gluconate 2-dehydrogenase alpha chain: AM586_20420; gluconate 2-dehydrogenase gamma chain: AM586_20415.
- L-Aspartate 4-semialdehyde <=> (2S,4S)-4-Hydroxy-2,3,4,5-tetrahydrodipicolinate. L-Aspartate 4-semialdehyde + Pyruvate <=> (2S,4S)-4-Hydroxy-2,3,4,5-tetrahydrodipicolinate + H2O (R10147, EC 4.3.3.7). Catalysed by 4-hydroxy-tetrahydrodipicolinate synthase: AM586_21435.
- 3-Hydroxypimeloyl-CoA <=> 3-Oxopimeloyl-CoA. 3-Hydroxypimeloyl-CoA + NAD+ <=> 3-Oxopimeloyl-CoA + NADH + H+ (R05305, EC 1.1.1.35). Catalysed by 3-hydroxyacyl-CoA dehydrogenase: AM586_03710, AM586_14550.
- 3-Oxopimeloyl-CoA <=> Glutaryl-CoA. 3-Oxopimeloyl-CoA + CoA <=> Glutaryl-CoA + Acetyl-CoA (R05586, EC 2.3.1.16). Catalysed by acetyl-CoA acyltransferase: AM586_03715.
- Xanthine <=> Urate. Xanthine + NAD+ + H2O <=> Urate + NADH + H+ (R02103, EC 1.17.1.4). Catalysed by xanthine dehydrogenase YagR molybdenum-binding subunit: AM586_00070, AM586_07205, AM586_15945, AM586_26570; xanthine dehydrogenase YagS FAD-binding subunit: AM586_00075, AM586_07210, AM586_15950, AM586_26565; xanthine dehydrogenase small subunit: AM586_05940; xanthine dehydrogenase large subunit: AM586_05945; xanthine dehydrogenase YagT iron-sulfur-binding subunit: AM586_07215, AM586_15955, AM586_26560.
- 5-Hydroxyisourate <=> 5-Hydroxy-2-oxo-4-ureido-2,5-dihydro-1H-imidazole-5-carboxylate. 5-Hydroxyisourate + H2O <=> 5-Hydroxy-2-oxo-4-ureido-2,5-dihydro-1H-imidazole-5-carboxylate (R06601, EC 3.5.2.17). Catalysed by 5-hydroxyisourate hydrolase: AM586_14145, AM586_18400.
- (S)-Allantoin <=> Allantoate. (S)-Allantoin + H2O <=> Allantoate (R02425, EC 3.5.2.5). Catalysed by allantoinase: AM586_14135.
- Urea <=> HCO3- + Ammonia. Urea + 2 H2O <=> HCO3- + 2 Ammonia (R13420, EC 3.5.1.5). Catalysed by urease subunit alpha: ureC (AM586_12175); urease subunit beta: ureB (AM586_12170); urease subunit gamma: ureA (AM586_12165).
- Ammonia <=> L-Glutamine. ATP + L-Glutamate + Ammonia <=> ADP + Orthophosphate + L-Glutamine (R00253, EC 6.3.1.2). Catalysed by glutamine synthetase: AM586_25580, AM586_25610.
- Acrylic acid <=> Acrylamide. Acrylic acid + Ammonia <=> Acrylamide + H2O (R05551, EC 3.5.1.4). Catalysed by amidase: AM586_09530, AM586_19115.
- S-Sulfanylglutathione <=> Sulfite. S-Sulfanylglutathione + Oxygen + H2O <=> Glutathione + Sulfite (R08678, EC 1.13.11.18). Catalysed by sulfur dioxygenase: AM586_11260, AM586_15420.
- 3-Oxoadipate <=> 3-Oxoadipyl-CoA. Succinyl-CoA + 3-Oxoadipate <=> Succinate + 3-Oxoadipyl-CoA (R02990, EC 2.8.3.6). Catalysed by 3-oxoadipate CoA-transferase, alpha subunit: AM586_11570; 3-oxoadipate CoA-transferase, beta subunit: AM586_11575.
- Anthranilate <=> Anthraniloyl-CoA. ATP + Anthranilate + CoA <=> AMP + Diphosphate + Anthraniloyl-CoA (R00982, EC 6.2.1.32). Catalysed by 2-aminobenzoate-CoA ligase: AM586_12350.
- Anthraniloyl-CoA <=> 2-Amino-5-oxocyclohex-1-enecarbonyl-CoA. Anthraniloyl-CoA + Oxygen + 2 NADH + 2 H+ <=> 2-Amino-5-oxocyclohex-1-enecarbonyl-CoA + H2O + 2 NAD+ (R03998, EC 1.14.13.40). Catalysed by anthraniloyl-CoA monooxygenase: AM586_12355.
- Anthraniloyl-CoA <=> 2-Amino-5-oxocyclohex-1-enecarbonyl-CoA. Anthraniloyl-CoA + Oxygen + 2 NADPH + 2 H+ <=> 2-Amino-5-oxocyclohex-1-enecarbonyl-CoA + H2O + 2 NADP+ (R03999, EC 1.14.13.40). Catalysed by anthraniloyl-CoA monooxygenase: AM586_12355.
- Thiosulfate <=> Sulfite. Thiosulfate + Cyanide ion <=> Sulfite + Thiocyanate (R01931, EC 2.8.1.1). Catalysed by thiosulfate/3-mercaptopyruvate sulfurtransferase: AM586_05245.
- Parapyruvate <=> Pyruvate. Parapyruvate <=> 2 Pyruvate (R00008, EC 4.1.3.17). Catalysed by 4-hydroxy-4-methyl-2-oxoglutarate aldolase: AM586_11740.
- D-Glucose 1-phosphate <=> UDP-glucose. UTP + D-Glucose 1-phosphate <=> Diphosphate + UDP-glucose (R00289, EC 2.7.7.9). Catalysed by UTP--glucose-1-phosphate uridylyltransferase: AM586_17175.
- UDP-glucose <=> UDP-glucuronate. UDP-glucose + H2O + 2 NAD+ <=> UDP-glucuronate + 2 NADH + 2 H+ (R00286, EC 1.1.1.22). Catalysed by UDPglucose 6-dehydrogenase: AM586_08320.
- 4-Carboxy-4-hydroxy-2-oxoadipate <=> Pyruvate + Oxaloacetate. 4-Carboxy-4-hydroxy-2-oxoadipate <=> Oxaloacetate + Pyruvate (R00350, EC 4.1.3.17). Catalysed by 4-hydroxy-4-methyl-2-oxoglutarate aldolase: AM586_11740.
- O-Phospho-L-serine <=> L-Serine. O-Phospho-L-serine + H2O <=> L-Serine + Orthophosphate (R00582, EC 3.1.3.3). Catalysed by phosphoserine phosphatase: AM586_13495.
- (R)-Lactate <=> Pyruvate. (R)-Lactate + NAD+ <=> Pyruvate + NADH + H+ (R00704, EC 1.1.1.28). Catalysed by D-lactate dehydrogenase: AM586_14000.
- Ethanol <=> Acetaldehyde. Ethanol + NADP+ <=> Acetaldehyde + NADPH + H+ (R00746, EC 1.1.1.2). Catalysed by alcohol dehydrogenase (NADP+): AM586_23300.
- Ethanol <=> Acetaldehyde. Ethanol + NAD+ <=> Acetaldehyde + NADH + H+ (R00754, EC 1.1.1.1). Catalysed by S-(hydroxymethyl)glutathione dehydrogenase / alcohol dehydrogenase: AM586_05175; alcohol dehydrogenase, propanol-preferring: AM586_13955.
- D-Fructose 1-phosphate <=> Glycerone phosphate. D-Fructose 1-phosphate <=> Glycerone phosphate + D-Glyceraldehyde (R02568, EC 4.1.2.13). Catalysed by fructose-bisphosphate aldolase, class II: AM586_25290.
- alpha-D-Glucose <=> beta-D-Glucose (R01602, EC 5.1.3.3). Catalysed by aldose 1-epimerase: AM586_07275, AM586_16760.
- beta-D-Glucose <=> D-Glucono-1,5-lactone. beta-D-Glucose + NAD+ <=> D-Glucono-1,5-lactone + NADH + H+ (R01520, EC 1.1.1.47). Catalysed by glucose 1-dehydrogenase: AM586_07050, AM586_07425.
- beta-D-Glucose <=> D-Glucono-1,5-lactone. beta-D-Glucose + NADP+ <=> D-Glucono-1,5-lactone + NADPH + H+ (R01521, EC 1.1.1.47). Catalysed by glucose 1-dehydrogenase: AM586_07050, AM586_07425.
